# Metabolic pathways - Mycoplasmoides fastidiosum
KEGG pathway mfd01100
Organism: Mycoplasmoides fastidiosum (Prokaryotes > Bacteria > Mycoplasmatota > Mycoplasmoides)
Genes are placed on KEGG's reference pathway by orthology. The organism may not use every step.
Class: Pathway map

[Glycolysis (Embden-Meyerhof pathway), glucose => pyruvate (module M00001, partly present)]
1. alpha-D-Glucose <=> alpha-D-Glucose 6-phosphate. Reaction R01786 or R02189 or R09085. No gene is listed for this step.
2. alpha-D-Glucose 6-phosphate <=> D-Fructose 6-phosphate (R13199, EC 5.3.1.9). Catalysed by glucose-6-phosphate isomerase: NPA10_00830.
3. D-Fructose 6-phosphate <=> D-Fructose 1,6-bisphosphate. Reaction R00756 or R05805. No gene is listed for this step.
4. D-Fructose 1,6-bisphosphate <=> Glycerone phosphate + D-Glyceraldehyde 3-phosphate (R01068, EC 4.1.2.13). Catalysed by fructose-bisphosphate aldolase, class II: fba (NPA10_02260).
5. Glycerone phosphate <=> D-Glyceraldehyde 3-phosphate. Reaction R01015. No gene is listed for this step.
6. D-Glyceraldehyde 3-phosphate <=> 3-Phospho-D-glyceroyl phosphate. D-Glyceraldehyde 3-phosphate + Orthophosphate + NAD+ <=> 3-Phospho-D-glyceroyl phosphate + NADH + H+ (R01061, EC 1.2.1.12). Catalysed by glyceraldehyde 3-phosphate dehydrogenase (phosphorylating): gap (NPA10_02770).
7. 3-Phospho-D-glyceroyl phosphate <=> 3-Phospho-D-glycerate. ATP + 3-Phospho-D-glycerate <=> ADP + 3-Phospho-D-glyceroyl phosphate (R01512, EC 2.7.2.3). Catalysed by phosphoglycerate kinase: NPA10_02775.
8. 3-Phospho-D-glycerate <=> 2-Phospho-D-glycerate. 2-Phospho-D-glycerate <=> 3-Phospho-D-glycerate (R01518, EC 5.4.2.12). Catalysed by 2,3-bisphosphoglycerate-independent phosphoglycerate mutase: gpmI (NPA10_03305).
9. 2-Phospho-D-glycerate <=> Phosphoenolpyruvate. 2-Phospho-D-glycerate <=> Phosphoenolpyruvate + H2O (R00658, EC 4.2.1.11). Catalysed by enolase 1/2/3: eno (NPA10_03255).
10. Phosphoenolpyruvate <=> Pyruvate. ATP + Pyruvate <=> ADP + Phosphoenolpyruvate (R00200, EC 2.7.1.40). Catalysed by pyruvate kinase: pyk (NPA10_03245).

[Deoxyribonucleotide biosynthesis, ADP/GDP/CDP/UDP => dATP/dGTP/dCTP/dUTP (module M00053, partly present)]
1. ADP <=> dADP. dADP + Thioredoxin disulfide + H2O <=> Thioredoxin + ADP (R02017, EC 1.17.4.1). Catalysed by ribonucleoside-diphosphate reductase alpha chain: nrdE (NPA10_00290); ribonucleoside-diphosphate reductase beta chain: nrdF (NPA10_00300).
2. dADP <=> dATP. Reaction R01137. No gene is listed for this step.
3. New starting compound: GDP <=> dGDP. dGDP + Thioredoxin disulfide + H2O <=> GDP + Thioredoxin (R02019, EC 1.17.4.1). Catalysed by ribonucleoside-diphosphate reductase alpha chain: nrdE; ribonucleoside-diphosphate reductase beta chain: nrdF.
4. dGDP <=> dGTP. Reaction R01857. No gene is listed for this step.
5. New starting compound: CDP <=> dCDP. dCDP + Thioredoxin disulfide + H2O <=> Thioredoxin + CDP (R02024, EC 1.17.4.1). Catalysed by ribonucleoside-diphosphate reductase alpha chain: nrdE; ribonucleoside-diphosphate reductase beta chain: nrdF.
6. dCDP <=> dCTP. Reaction R02326. No gene is listed for this step.
7. New starting compound: UDP <=> dUDP. dUDP + Thioredoxin disulfide + H2O <=> Thioredoxin + UDP (R02018, EC 1.17.4.1). Catalysed by ribonucleoside-diphosphate reductase alpha chain: nrdE; ribonucleoside-diphosphate reductase beta chain: nrdF.
8. dUDP <=> dUTP. Reaction R02331. No gene is listed for this step.

[Ascorbate degradation, ascorbate => D-xylulose-5P (module M00550, partly present)]
1. Ascorbate <=> L-Ascorbate 6-phosphate. Protein N(pi)-phospho-L-histidine + Ascorbate <=> Protein histidine + L-Ascorbate 6-phosphate (R07671, EC 2.7.1.194). Catalysed by ascorbate PTS system EIIB component: NPA10_02870, NPA10_03605, NPA10_03620.
2. L-Ascorbate 6-phosphate <=> 3-Dehydro-L-gulonate 6-phosphate. Reaction R07677. No gene is listed for this step.
3. 3-Dehydro-L-gulonate 6-phosphate <=> L-Xylulose 5-phosphate. 3-Dehydro-L-gulonate 6-phosphate + H+ <=> L-Xylulose 5-phosphate + CO2 (R07125, EC 4.1.1.85). Catalysed by 3-dehydro-L-gulonate-6-phosphate decarboxylase: NPA10_02900.
4. L-Xylulose 5-phosphate <=> L-Ribulose 5-phosphate. L-Ribulose 5-phosphate <=> L-Xylulose 5-phosphate (R03244, EC 5.1.3.22). Catalysed by L-ribulose-5-phosphate 3-epimerase: NPA10_02880.
5. L-Ribulose 5-phosphate <=> D-Xylulose 5-phosphate (R05850, EC 5.1.3.4). Catalysed by L-ribulose-5-phosphate 4-epimerase: araD (NPA10_02875).

[C1-unit interconversion, prokaryotes (module M00140, partly present)]
1. Tetrahydrofolate <=> 5,10-Methylenetetrahydrofolate. 5,10-Methylenetetrahydrofolate + Glycine + H2O <=> Tetrahydrofolate + L-Serine (R00945, EC 2.1.2.1). Catalysed by glycine hydroxymethyltransferase: NPA10_00480.
2. 5,10-Methylenetetrahydrofolate <=> 5,10-Methenyltetrahydrofolate. 5,10-Methylenetetrahydrofolate + NADP+ <=> 5,10-Methenyltetrahydrofolate + NADPH (R01220, EC 1.5.1.5). Catalysed by methylenetetrahydrofolate dehydrogenase (NADP+) / methenyltetrahydrofolate cyclohydrolase: NPA10_00840.
3. 5,10-Methenyltetrahydrofolate <=> 10-Formyltetrahydrofolate. 5,10-Methenyltetrahydrofolate + H2O <=> 10-Formyltetrahydrofolate + H+ (R01655, EC 3.5.4.9). Catalysed by methylenetetrahydrofolate dehydrogenase (NADP+) / methenyltetrahydrofolate cyclohydrolase: NPA10_00840.
4. 10-Formyltetrahydrofolate <=> Tetrahydrofolate. Reaction R00943. No gene is listed for this step.

[Pentose phosphate pathway, non-oxidative phase, fructose-6P => ribose-5P (module M00007, partly present)]
1. D-Fructose 6-phosphate + D-Glyceraldehyde 3-phosphate <=> D-Erythrose 4-phosphate + D-Xylulose 5-phosphate (R01067, EC 2.2.1.1). Catalysed by transketolase: NPA10_01775, NPA10_03630.
2. D-Erythrose 4-phosphate + D-Fructose 6-phosphate <=> Sedoheptulose 7-phosphate + D-Glyceraldehyde 3-phosphate. Reaction R08575. No gene is listed for this step.
3. Sedoheptulose 7-phosphate + D-Glyceraldehyde 3-phosphate <=> D-Ribose 5-phosphate + D-Xylulose 5-phosphate (R01641, EC 2.2.1.1). Catalysed by transketolase: NPA10_01775, NPA10_03630.
4. D-Xylulose 5-phosphate <=> D-Ribulose 5-phosphate. Reaction R01529. No gene is listed for this step.
5. D-Ribulose 5-phosphate <=> D-Ribose 5-phosphate. D-Ribose 5-phosphate <=> D-Ribulose 5-phosphate (R01056, EC 5.3.1.6). Catalysed by ribose 5-phosphate isomerase B: NPA10_00385.

[Methionine degradation (module M00035, partly present)]
1. L-Methionine <=> S-Adenosyl-L-methionine. Orthophosphate + Diphosphate + S-Adenosyl-L-methionine <=> ATP + L-Methionine + H2O (R00177, EC 2.5.1.6). Catalysed by S-adenosylmethionine synthetase: metK (NPA10_04065).
2. S-Adenosyl-L-methionine <=> S-Adenosyl-L-homocysteine. S-Adenosyl-L-methionine + DNA cytosine <=> S-Adenosyl-L-homocysteine + 5-Methylcytosine in DNA (R04858, EC 2.1.1.37). Catalysed by DNA (cytosine-5)-methyltransferase 1: NPA10_03480.
3. S-Adenosyl-L-homocysteine <=> L-Homocysteine. Reaction R00192. No gene is listed for this step.
4. L-Serine + L-Homocysteine <=> L-Cystathionine. Reaction R01290. No gene is listed for this step.

[Further reactions]
D-Erythrose 4-phosphate + Glycerone phosphate <=> Sedoheptulose 1,7-bisphosphate. Sedoheptulose 1,7-bisphosphate <=> Glycerone phosphate + D-Erythrose 4-phosphate (R01829, EC 4.1.2.13). Catalysed by fructose-bisphosphate aldolase, class II: fba.
alpha-D-Glucose 6-phosphate <=> beta-D-Glucose 6-phosphate (R02739, EC 5.3.1.9). Catalysed by glucose-6-phosphate isomerase: NPA10_00830.
L-Glutamate <=> L-Glutamyl-tRNA(Glu). tRNA(Glu) + L-Glutamate + ATP <=> L-Glutamyl-tRNA(Glu) + Diphosphate + AMP (R05578, EC 6.1.1.17, 6.1.1.24). Catalysed by glutamyl-tRNA synthetase: gltX (NPA10_01245).
Glycine <=> Ammonia. Glycine + Tetrahydrofolate + NAD+ <=> 5,10-Methylenetetrahydrofolate + Ammonia + CO2 + NADH + H+ (R01221, EC 1.4.1.27). Catalysed by dihydrolipoyl dehydrogenase: lpdA (NPA10_03935).
Guanosine <=> alpha-D-Ribose 1-phosphate. Guanosine + Orthophosphate <=> Guanine + alpha-D-Ribose 1-phosphate (R02147, EC 2.4.2.1). Catalysed by purine-nucleoside phosphorylase: deoD (NPA10_03290).
Enzyme N6-(dihydrolipoyl)lysine <=> Enzyme N6-(lipoyl)lysine. Enzyme N6-(dihydrolipoyl)lysine + NAD+ <=> Enzyme N6-(lipoyl)lysine + NADH + H+ (R07618, EC 1.8.1.4). Catalysed by dihydrolipoyl dehydrogenase: lpdA.
Acetate <=> Acetyl phosphate. ATP + Acetate <=> ADP + Acetyl phosphate (R00315, EC 2.7.2.1). Catalysed by acetate kinase: NPA10_00500.
D-Glyceraldehyde 3-phosphate <=> 3-Phospho-D-glycerate. D-Glyceraldehyde 3-phosphate + NADP+ + H2O <=> 3-Phospho-D-glycerate + NADPH + H+ (R01058, EC 1.2.1.9). Catalysed by glyceraldehyde-3-phosphate dehydrogenase (NADP+): NPA10_00040.
Inosine <=> Hypoxanthine. Inosine + Orthophosphate <=> Hypoxanthine + alpha-D-Ribose 1-phosphate (R01863, EC 2.4.2.1). Catalysed by purine-nucleoside phosphorylase: deoD.
dUMP <=> dTMP. dUMP + 5,10-Methylenetetrahydrofolate <=> Dihydrofolate + dTMP (R02101, EC 2.1.1.45). Catalysed by thymidylate synthase: thyA (NPA10_02625).
GMP <=> GDP. ATP + GMP <=> ADP + GDP (R00332, EC 2.7.4.8). Catalysed by guanylate kinase: gmk (NPA10_01940).
UTP <=> CTP. ATP + UTP + Ammonia <=> ADP + Orthophosphate + CTP (R00571, EC 6.3.4.2). Catalysed by CTP synthase: NPA10_01475.
UTP <=> CTP. ATP + UTP + L-Glutamine + H2O <=> ADP + Orthophosphate + CTP + L-Glutamate (R00573, EC 6.3.4.2). Catalysed by CTP synthase: NPA10_01475.
Dihydrolipoylprotein <=> Lipoylprotein. Dihydrolipoylprotein + NAD+ <=> Lipoylprotein + NADH + H+ (R03815, EC 1.8.1.4). Catalysed by dihydrolipoyl dehydrogenase: lpdA.
D-Ribose 5-phosphate <=> 5-Phospho-alpha-D-ribose 1-diphosphate. ATP + D-Ribose 5-phosphate <=> AMP + 5-Phospho-alpha-D-ribose 1-diphosphate (R01049, EC 2.7.6.1). Catalysed by ribose-phosphate pyrophosphokinase: NPA10_02560.
2-Oxoadipate <=> Glutaryl-CoA. 2-Oxoadipate + CoA + NAD+ <=> Glutaryl-CoA + CO2 + NADH + H+ (R01933, EC 1.2.1.-). Catalysed by dihydrolipoyl dehydrogenase: lpdA.
Pyruvate <=> Acetyl-CoA. Pyruvate + CoA + NAD+ <=> Acetyl-CoA + CO2 + NADH + H+ (R00209, EC 1.2.1.104). Catalysed by pyruvate dehydrogenase E1 component subunit alpha: NPA10_03950; pyruvate dehydrogenase E1 component subunit beta: NPA10_03945; dihydrolipoyl dehydrogenase: lpdA.
Phosphoenolpyruvate <=> Pyruvate. Nucleoside triphosphate + Pyruvate <=> NDP + Phosphoenolpyruvate (R02320, EC 2.7.1.40). Catalysed by pyruvate kinase: pyk.
2-Oxoglutarate <=> Succinyl-CoA. 2-Oxoglutarate + CoA + NAD+ <=> Succinyl-CoA + CO2 + NADH + H+ (R08549, EC 1.2.1.105). Catalysed by dihydrolipoyl dehydrogenase: lpdA.
2-Deoxy-5-keto-D-gluconic acid 6-phosphate <=> 2-Deoxy-5-keto-D-gluconic acid. 2-Deoxy-5-keto-D-gluconic acid + ATP <=> 2-Deoxy-5-keto-D-gluconic acid 6-phosphate + ADP (R05661, EC 2.7.1.92). Catalysed by 5-dehydro-2-deoxygluconokinase: NPA10_02815.
GTP <=> Guanosine 3'-diphosphate 5'-triphosphate. ATP + GTP <=> AMP + Guanosine 3'-diphosphate 5'-triphosphate (R00429, EC 2.7.6.5). Catalysed by GTP diphosphokinase / guanosine-3',5'-bis(diphosphate) 3'-diphosphatase: NPA10_02555.
Guanosine 3',5'-bis(diphosphate) <=> GDP. Guanosine 3',5'-bis(diphosphate) + H2O <=> GDP + Diphosphate (R00336, EC 3.1.7.2). Catalysed by GTP diphosphokinase / guanosine-3',5'-bis(diphosphate) 3'-diphosphatase: NPA10_02555.
GDP <=> GTP. GTP + Pyruvate <=> GDP + Phosphoenolpyruvate (R00430, EC 2.7.1.40). Catalysed by pyruvate kinase: pyk.
Guanine <=> GMP. GMP + Diphosphate <=> Guanine + 5-Phospho-alpha-D-ribose 1-diphosphate (R01229, EC 2.4.2.8). Catalysed by hypoxanthine phosphoribosyltransferase: hpt (NPA10_00410).
Xanthine <=> Xanthosine 5'-phosphate. Xanthosine 5'-phosphate + Diphosphate <=> Xanthine + 5-Phospho-alpha-D-ribose 1-diphosphate (R02142, EC 2.4.2.8). Catalysed by hypoxanthine phosphoribosyltransferase: hpt.
Xanthosine <=> Xanthine. Xanthosine + Orthophosphate <=> Xanthine + alpha-D-Ribose 1-phosphate (R02297, EC 2.4.2.1). Catalysed by purine-nucleoside phosphorylase: deoD.
Deoxyguanosine <=> Guanine. Deoxyguanosine + Orthophosphate <=> Guanine + 2-Deoxy-D-ribose 1-phosphate (R01969, EC 2.4.2.1). Catalysed by purine-nucleoside phosphorylase: deoD.
Tetrahydrofolate <=> 10-Formyltetrahydrofolate. L-Methionyl-tRNA + 10-Formyltetrahydrofolate <=> Tetrahydrofolate + N-Formylmethionyl-tRNA (R03940, EC 2.1.2.9). Catalysed by methionyl-tRNA formyltransferase: fmt (NPA10_01145).
Adenosine <=> Adenine. Adenosine + Orthophosphate <=> Adenine + alpha-D-Ribose 1-phosphate (R01561, EC 2.4.2.1). Catalysed by purine-nucleoside phosphorylase: deoD.
AMP <=> Adenine. AMP + Diphosphate <=> Adenine + 5-Phospho-alpha-D-ribose 1-diphosphate (R00190, EC 2.4.2.7). Catalysed by adenine phosphoribosyltransferase: NPA10_00565.
dATP <=> dADP. dATP + Pyruvate <=> dADP + Phosphoenolpyruvate (R01138, EC 2.7.1.40). Catalysed by pyruvate kinase: pyk.
Deoxyadenosine <=> Adenine. Deoxyadenosine + Orthophosphate <=> Adenine + 2-Deoxy-D-ribose 1-phosphate (R02557, EC 2.4.2.1). Catalysed by purine-nucleoside phosphorylase: deoD.
1-(5'-Phosphoribosyl)-5-amino-4-imidazolecarboxamide <=> 5-Amino-4-imidazolecarboxyamide. 1-(5'-Phosphoribosyl)-5-amino-4-imidazolecarboxamide + Diphosphate <=> 5-Amino-4-imidazolecarboxyamide + 5-Phospho-alpha-D-ribose 1-diphosphate (R04378, EC 2.4.2.7). Catalysed by adenine phosphoribosyltransferase: NPA10_00565.
Hypoxanthine <=> Deoxyinosine. Deoxyinosine + Orthophosphate <=> Hypoxanthine + 2-Deoxy-D-ribose 1-phosphate (R02748, EC 2.4.2.1). Catalysed by purine-nucleoside phosphorylase: deoD.
IMP <=> Hypoxanthine. IMP + Diphosphate <=> Hypoxanthine + 5-Phospho-alpha-D-ribose 1-diphosphate (R01132, EC 2.4.2.8). Catalysed by hypoxanthine phosphoribosyltransferase: hpt.
D-Fructose 1-phosphate <=> Glycerone phosphate. D-Fructose 1-phosphate <=> Glycerone phosphate + D-Glyceraldehyde (R02568, EC 4.1.2.13). Catalysed by fructose-bisphosphate aldolase, class II: fba.
D-Fructose <=> D-Fructose 1-phosphate. Protein N(pi)-phospho-L-histidine + D-Fructose <=> Protein histidine + D-Fructose 1-phosphate (R03232, EC 2.7.1.202). Catalysed by fructose PTS system EIIBC or EIIC component: NPA10_02240.
L-Serine <=> 5,10-Methylenetetrahydromethanopterin. L-Serine + 5,6,7,8-Tetrahydromethanopterin <=> 5,10-Methylenetetrahydromethanopterin + Glycine + H2O (R09099, EC 2.1.2.1). Catalysed by glycine hydroxymethyltransferase: NPA10_00480.
UMP <=> Uracil. UMP + Diphosphate <=> Uracil + 5-Phospho-alpha-D-ribose 1-diphosphate (R00966, EC 2.4.2.9). Catalysed by uracil phosphoribosyltransferase: upp (NPA10_00435).
myo-Inositol <=> 2,4,6/3,5-Pentahydroxycyclohexanone. myo-Inositol + NAD+ <=> 2,4,6/3,5-Pentahydroxycyclohexanone + NADH + H+ (R01183, EC 1.1.1.18). Catalysed by myo-inositol 2-dehydrogenase / D-chiro-inositol 1-dehydrogenase: iolG (NPA10_02805).
2,4,6/3,5-Pentahydroxycyclohexanone <=> 3D-3,5/4-Trihydroxycyclohexane-1,2-dione. 2,4,6/3,5-Pentahydroxycyclohexanone <=> 3D-3,5/4-Trihydroxycyclohexane-1,2-dione + H2O (R02782, EC 4.2.1.44). Catalysed by inosose dehydratase: iolE (NPA10_02795).
3D-3,5/4-Trihydroxycyclohexane-1,2-dione <=> 5-Deoxy-D-glucuronate. 3D-3,5/4-Trihydroxycyclohexane-1,2-dione + H2O <=> 5-Deoxy-D-glucuronate (R08603, EC 3.7.1.22). Catalysed by 3D-(3,5/4)-trihydroxycyclohexane-1,2-dione acylhydrolase (decyclizing): iolD (NPA10_02800).
Nicotinate D-ribonucleotide <=> Nicotinate. Nicotinate D-ribonucleotide + Diphosphate + ADP + Orthophosphate <=> Nicotinate + 5-Phospho-alpha-D-ribose 1-diphosphate + ATP + H2O + H+ (R01724, EC 6.3.4.21). Catalysed by nicotinate phosphoribosyltransferase: NPA10_02120.
Nicotinate D-ribonucleoside <=> Nicotinate. Nicotinate D-ribonucleoside + Orthophosphate <=> Nicotinate + alpha-D-Ribose 1-phosphate + H+ (R02295, EC 2.4.2.1). Catalysed by purine-nucleoside phosphorylase: deoD.
dGDP <=> dGTP. dGTP + Pyruvate <=> dGDP + Phosphoenolpyruvate (R01858, EC 2.7.1.40). Catalysed by pyruvate kinase: pyk.
dGDP <=> dGMP. ATP + dGMP <=> ADP + dGDP (R02090, EC 2.7.4.8). Catalysed by guanylate kinase: gmk.
Thymine <=> Thymidine. Thymidine + Orthophosphate <=> Thymine + 2-Deoxy-D-ribose 1-phosphate (R01570, EC 2.4.2.4). Catalysed by thymidine phosphorylase: NPA10_00155.
Thymidine <=> dTMP. ATP + Thymidine <=> ADP + dTMP (R01567, EC 2.7.1.21). Catalysed by thymidine kinase: NPA10_00590.
N-Acetylneuraminate <=> N-Acetyl-D-mannosamine. N-Acetylneuraminate <=> N-Acetyl-D-mannosamine + Pyruvate (R01811, EC 4.1.3.3). Catalysed by N-acetylneuraminate lyase: NPA10_04025.
Propanoate <=> Propanoyl phosphate. ATP + Propanoate <=> ADP + Propanoyl phosphate (R01353, EC 2.7.2.1). Catalysed by acetate kinase: NPA10_00500.
3'-Phosphoadenylyl sulfate <=> Adenylyl sulfate. 3'-Phosphoadenylyl sulfate + H2O <=> Adenylyl sulfate + Orthophosphate (R00508, EC 3.1.3.7). Catalysed by bifunctional oligoribonuclease and PAP phosphatase NrnA: NPA10_00045.
D-Galactose 6-phosphate <=> D-Tagatose 6-phosphate (R03240, EC 5.3.1.26). Catalysed by galactose-6-phosphate isomerase: NPA10_04130.
sn-Glycerol 3-phosphate <=> Glycerone phosphate. sn-Glycerol 3-phosphate + Oxygen <=> Glycerone phosphate + Hydrogen peroxide (R00846, EC 1.1.3.21). Catalysed by glycerol-3-phosphate oxidase: glpO (NPA10_02060).
sn-Glycerol 3-phosphate <=> Glycerol. ATP + Glycerol <=> ADP + sn-Glycerol 3-phosphate (R00847, EC 2.7.1.30). Catalysed by glycerol kinase: glpK (NPA10_01465).
N-Acetyl-D-glucosamine 6-phosphate <=> N-Acetyl-D-mannosamine 6-phosphate (R02087, EC 5.1.3.9). Catalysed by N-acylglucosamine-6-phosphate 2-epimerase: NPA10_04020.
CDP-diacylglycerol <=> Phosphatidylglycerophosphate. CDP-diacylglycerol + sn-Glycerol 3-phosphate <=> CMP + Phosphatidylglycerophosphate (R01801, EC 2.7.8.5). Catalysed by CDP-diacylglycerol---glycerol-3-phosphate 3-phosphatidyltransferase: pgsA (NPA10_00280).
Phosphatidylglycerophosphate <=> Phosphatidylglycerol. Phosphatidylglycerophosphate + H2O <=> Phosphatidylglycerol + Orthophosphate (R02029, EC 3.1.3.27). Catalysed by phosphatidylglycerophosphatase: NPA10_02140.
D-Glucose 6-phosphate <=> D-Fructose 6-phosphate (R00771, EC 5.3.1.9). Catalysed by glucose-6-phosphate isomerase: NPA10_00830.
Cys-Gly <=> Glycine + L-Cysteine. Cys-Gly + H2O <=> L-Cysteine + Glycine (R00899, EC 3.4.11.1). Catalysed by leucyl aminopeptidase: NPA10_03965.
R-S-Cysteinylglycine <=> S-Substituted L-cysteine. R-S-Cysteinylglycine + H2O <=> S-Substituted L-cysteine + Glycine (R04951, EC 3.4.11.1). Catalysed by leucyl aminopeptidase: NPA10_03965.
L-Asparagine <=> L-Aspartate. ATP + L-Aspartate + Ammonia <=> AMP + Diphosphate + L-Asparagine (R00483, EC 6.3.1.1). Catalysed by aspartate--ammonia ligase: NPA10_02545.
Nicotinamide-beta-riboside <=> Nicotinamide. Nicotinamide-beta-riboside + Orthophosphate <=> Nicotinamide + alpha-D-Ribose 1-phosphate (R02294, EC 2.4.2.1). Catalysed by purine-nucleoside phosphorylase: deoD.
Deoxyuridine <=> dUMP. ATP + Deoxyuridine <=> ADP + dUMP (R02099, EC 2.7.1.21). Catalysed by thymidine kinase: NPA10_00590.
Deoxyuridine <=> Uracil. Deoxyuridine + Orthophosphate <=> Uracil + 2-Deoxy-D-ribose 1-phosphate (R02484, EC 2.4.2.4, 2.4.2.1). Catalysed by thymidine phosphorylase: NPA10_00155; purine-nucleoside phosphorylase: deoD.
beta-D-Fructose 6-phosphate <=> alpha-D-Glucose 6-phosphate. alpha-D-Glucose 6-phosphate <=> beta-D-Fructose 6-phosphate (R02740, EC 5.3.1.9). Catalysed by glucose-6-phosphate isomerase: NPA10_00830.
2',3'-Cyclic AMP <=> 3'-AMP. 2',3'-Cyclic AMP + H2O <=> 3'-AMP (R03537, EC 3.1.4.16). Catalysed by 2',3'-cyclic-nucleotide 2'-phosphodiesterase: NPA10_02735.
2',3'-Cyclic UMP <=> 3'-UMP. 2',3'-Cyclic UMP + H2O <=> 3'-UMP (R03538, EC 3.1.4.16). Catalysed by 2',3'-cyclic-nucleotide 2'-phosphodiesterase: NPA10_02735.
D-Allose 6-phosphate <=> D-Allulose 6-phosphate (R09030, EC 5.3.1.6). Catalysed by ribose 5-phosphate isomerase B: NPA10_00385.
Glutaminyl-tRNA <=> L-Glutamyl-tRNA(Gln). Glutaminyl-tRNA + L-Glutamate + Orthophosphate + ADP <=> L-Glutamyl-tRNA(Gln) + L-Glutamine + ATP + H2O (R03905, EC 6.3.5.7). Catalysed by aspartyl-tRNA(Asn)/glutamyl-tRNA(Gln) amidotransferase subunit A: NPA10_03025.
L-Glutamyl-tRNA(Gln) <=> L-Glutamate. ATP + L-Glutamate + tRNA(Gln) <=> AMP + Diphosphate + L-Glutamyl-tRNA(Gln) (R03651, EC 6.1.1.24). Catalysed by nondiscriminating glutamyl-tRNA synthetase: gltX.
2',3'-Cyclic CMP <=> 3'-CMP. 2',3'-Cyclic CMP + H2O <=> 3'-CMP (R03929, EC 3.1.4.16). Catalysed by 2',3'-cyclic-nucleotide 2'-phosphodiesterase: NPA10_02735.
L-Selenomethionine <=> Selenomethionyl-tRNA(Met). ATP + L-Selenomethionine + tRNA(Met) <=> AMP + Diphosphate + Selenomethionyl-tRNA(Met) (R04773, EC 6.1.1.10). Catalysed by methionyl-tRNA synthetase: metG (NPA10_01600).
2',3'-Cyclic GMP <=> Guanosine 3'-phosphate. 2',3'-Cyclic GMP + H2O <=> Guanosine 3'-phosphate (R05135, EC 3.1.4.16). Catalysed by 2',3'-cyclic-nucleotide 2'-phosphodiesterase: NPA10_02735.
1D-chiro-Inositol <=> 1-Keto-D-chiro-inositol. 1D-chiro-Inositol + NAD+ <=> 1-Keto-D-chiro-inositol + NADH + H+ (R09951, EC 1.1.1.369). Catalysed by myo-inositol 2-dehydrogenase / D-chiro-inositol 1-dehydrogenase: iolG.
Acyl-[acyl-carrier protein] <=> Acyl phosphate. Acyl-[acyl-carrier protein] + Orthophosphate <=> Acyl phosphate + Acyl-carrier protein (R12240, EC 2.3.1.274). Catalysed by phosphate acyltransferase: plsX (NPA10_03130).

[Other genes on the map]
atpE (NPA10_00225): ATP synthase F0 subunit C [K02110]
atpA (NPA10_00240): F0F1 ATP synthase subunit alpha [K02111; EC 7.1.2.2, 7.2.2.1]
atpD (NPA10_00250): F0F1 ATP synthase subunit beta [K02112; EC 7.1.2.2, 7.2.2.1]
NPA10_02940: F0F1 ATP synthase subunit beta [K02112; EC 7.1.2.2, 7.2.2.1]
nagB (NPA10_02080): glucosamine-6-phosphate deaminase [K02564; EC 3.5.99.6]

[Modules complete in this genome]
PRPP biosynthesis, ribose-5P => PRPP (M00005)
